Organism: Mus musculus
Category: Metabolic
Propagated by homology from PW024412

Summary:
A triglyceride (TG, triacylglycerol, TAG, or triacylglyceride) is an ester derived from glycerol and three fatty acids. Triglycerides are the main constituents of body fat in humans and other animals, as well as vegetable fat. They are also present in the blood to enable the bidirectional transference of adipose fat and blood glucose from the liver, and are a major component of human skin oils. (Wikipedia) De novo biosynthesis of triglycerides is also known as the phosphatidic acid pathway, and it is mainly associated with the liver and adipose tissue. All membrane-localized enzymes are coloured dark green in the image. First, dihydroxyacetone phosphate (or glycerone phosphate) from glycolysis is used by the cytosolic enzyme glycerol-3-phosphate dehydrogenase [NAD(+)] to synthesize sn-glycerol 3-phosphate. Second, the mitochondrial outer membrane enzyme glycerol-3-phosphate acyltransferase esterifies an acyl-group to the sn-1 position of sn-glycerol 3-phosphate to form 1-acyl-sn-glycerol 3-phosphate (lysophosphatidic acid or LPA). The next three steps are localized to the endoplasmic reticulum membrane. The enzyme 1-acyl-sn-glycerol-3-phosphate acyltransferase converts LPA into phosphatidic acid (1,2-diacyl-sn-glycerol 3-phosphate) by esterifying an acyl-group to the sn-2 position of the glycerol backbone. Next, magnesium-dependent phosphatidate phosphatase catalyzes the conversion of phosphatidic acid into diacylglycerol. Last, the enzyme diacylglycerol O-acyltransferase synthesizes triacylglycerol from diacylglycerol and a fatty acyl-CoA.

Proteins:
Glycerol-3-phosphate dehydrogenase [NAD(+)], cytoplasmic (Gpd1, P13707); Glycerol-3-phosphate dehydrogenase [NAD(+)], cytoplasmic (Gpd1, Q5DTS5); Glycerol-3-phosphate acyltransferase; 1-acyl-sn-glycerol-3-phosphate acyltransferase

Genes in the diagram:
Gpam, Agpat1, Lpin1, Dgat1

Metabolites:
cis-Vaccenoyl-CoA; Clupanodonoyl-CoA; Coenzyme A; DG(22:1(13Z)/18:1(11Z)/0:0); Dihydroxyacetone phosphate; Erucoyl-CoA; Glycerol 3-phosphate; Hydrogen Ion; LysoPA(22:1(13Z)/0:0); NAD; NADH; PA(22:1(13Z)/18:1(11Z)); Phosphate; TG(22:1(13Z)/18:1(11Z)/22:5(7Z,10Z,13Z,16Z,19Z)); Water

Reactions among these elements:
1. Dihydroxyacetone phosphate + NADH => Glycerol 3-phosphate + NAD; catalysed by Glycerol-3-phosphate dehydrogenase [NAD(+)], cytoplasmic (Gpd1)
2. Erucoyl-CoA + Glycerol 3-phosphate => Coenzyme A + LysoPA(22:1(13Z)/0:0); catalysed by Glycerol-3-phosphate acyltransferase (Gpam)
3. LysoPA(22:1(13Z)/0:0) + cis-Vaccenoyl-CoA => Coenzyme A + PA(22:1(13Z)/18:1(11Z)); catalysed by 1-Acyl-sn-glycerol-3-phosphate acyltransferase
4. PA(22:1(13Z)/18:1(11Z)) + Water => DG(22:1(13Z)/18:1(11Z)/0:0) + Phosphate; catalysed by Phosphatidate phosphatase
5. DG(22:1(13Z)/18:1(11Z)/0:0) + Clupanodonoyl-CoA => TG(22:1(13Z)/18:1(11Z)/22:5(7Z,10Z,13Z,16Z,19Z)) + Coenzyme A; catalysed by Diacylglycerol O-acyltransferase

Pathway: De Novo Triacylglycerol Biosynthesis TG(22:1(13Z)/18:1(11Z)/22:5(7Z,10Z,13Z,16Z,19Z)) (PW138567)